One subsystem of Shewanella_pealeana_ATCC_700345_SEED_model (yw595/SEED), a genome-scale metabolic model of Shewanella pealeana ATCC 700345: 4 reactions and 4 genes.

- L-Glutamate + Formamide => H2O + N-Formimino-L-glutamate in the cytosol. N-Formimino-L-glutamate formiminohydrolase (EC 3.5.3.8), encoded by peg.3949.
- H2O + 4-Imidazolone-5-propanoate => N-Formimino-L-glutamate in the cytosol. 4-imidazolone-5-propanoate amidohydrolase (EC 3.5.2.7), encoded by peg.4351.
- 4-Imidazolone-5-propanoate <=> H2O + Urocanate in the cytosol. 4,5-Dihydro-4-oxo-5-imidazolepropanoate hydro-lyase (EC 4.2.1.49), encoded by peg.4349.
- L-Histidine => NH3 + Urocanate in the cytosol. L-Histidine ammonia-lyase (EC 4.3.1.3), encoded by peg.4348.

Subsystem: Histidine Degradation